# Microbial metabolism in diverse environments - Pseudomonas tructae (part 1 of 3)
KEGG pathway ptk01120
Organism: Pseudomonas tructae (Prokaryotes > Bacteria > other Gammaproteobacteria > Pseudomonas)
Genes are placed on KEGG's reference pathway by orthology. The organism may not use every step.
Class: Pathway map

[Pentose phosphate pathway (Pentose phosphate cycle) (module M00004, complete in this genome)]
(1) beta-D-Glucose 6-phosphate <=> D-Glucono-1,5-lactone 6-phosphate. beta-D-Glucose 6-phosphate + NADP+ <=> D-Glucono-1,5-lactone 6-phosphate + NADPH + H+ (R02736, EC 1.1.1.363, 1.1.1.49). Catalysed by glucose-6-phosphate 1-dehydrogenase: EXN22_01265, zwf (EXN22_06750), EXN22_15470. Alternatively: beta-D-Glucose 6-phosphate + NAD+ <=> D-Glucono-1,5-lactone 6-phosphate + NADH + H+ (R10907, EC 1.1.1.363). Catalysed by glucose-6-phosphate 1-dehydrogenase: EXN22_01265, zwf, EXN22_15470.
(2) D-Glucono-1,5-lactone 6-phosphate <=> 6-Phospho-D-gluconate. D-Glucono-1,5-lactone 6-phosphate + H2O <=> 6-Phospho-D-gluconate (R02035, EC 3.1.1.31). Catalysed by 6-phosphogluconolactonase: pgl (EXN22_06755).
(3) 6-Phospho-D-gluconate <=> D-Ribulose 5-phosphate. 6-Phospho-D-gluconate + NADP+ <=> D-Ribulose 5-phosphate + CO2 + NADPH + H+ (R01528, EC 1.1.1.44). Catalysed by 6-phosphogluconate dehydrogenase: gnd (EXN22_15475). Alternatively: 6-Phospho-D-gluconate + NAD+ <=> D-Ribulose 5-phosphate + CO2 + NADH + H+ (R10221, EC 1.1.1.343). Catalysed by 6-phosphogluconate dehydrogenase: gnd.
(4) D-Ribulose 5-phosphate <=> D-Xylulose 5-phosphate (R01529, EC 5.1.3.1). Catalysed by ribulose-phosphate 3-epimerase: EXN22_13305, EXN22_25105.
(5) From the product of step 3: D-Ribulose 5-phosphate <=> D-Ribose 5-phosphate. D-Ribose 5-phosphate <=> D-Ribulose 5-phosphate (R01056, EC 5.3.1.6). Catalysed by ribose 5-phosphate isomerase A: rpiA (EXN22_02580), rpiA (EXN22_13915).
(6) D-Ribose 5-phosphate + D-Xylulose 5-phosphate <=> Sedoheptulose 7-phosphate + D-Glyceraldehyde 3-phosphate. Sedoheptulose 7-phosphate + D-Glyceraldehyde 3-phosphate <=> D-Ribose 5-phosphate + D-Xylulose 5-phosphate (R01641, EC 2.2.1.1). Catalysed by transketolase: tkt (EXN22_03660).
(7) Sedoheptulose 7-phosphate + D-Glyceraldehyde 3-phosphate <=> D-Erythrose 4-phosphate + D-Fructose 6-phosphate (R08575, EC 2.2.1.2). Catalysed by transaldolase: tal (EXN22_18750).
(8) D-Erythrose 4-phosphate + D-Xylulose 5-phosphate <=> D-Fructose 6-phosphate + D-Glyceraldehyde 3-phosphate. D-Fructose 6-phosphate + D-Glyceraldehyde 3-phosphate <=> D-Erythrose 4-phosphate + D-Xylulose 5-phosphate (R01067, EC 2.2.1.1). Catalysed by transketolase: tkt.
(9) D-Fructose 6-phosphate <=> alpha-D-Glucose 6-phosphate. alpha-D-Glucose 6-phosphate <=> D-Fructose 6-phosphate (R13199, EC 5.3.1.9). Catalysed by glucose-6-phosphate isomerase: EXN22_23770; glucose-6-phosphate isomerase, archaeal: EXN22_24505.
(10) alpha-D-Glucose 6-phosphate <=> beta-D-Glucose 6-phosphate (R02739, EC 5.1.3.15, 5.3.1.9). Catalysed by glucose-6-phosphate 1-epimerase: EXN22_01150; glucose-6-phosphate isomerase: EXN22_23770; glucose-6-phosphate isomerase, archaeal: EXN22_24505.

[Lysine degradation, bacteria, L-lysine => glutarate => succinate/acetyl-CoA (module M00957, complete in this genome)]
(1) L-Lysine <=> 5-Aminopentanamide. L-Lysine + Oxygen <=> 5-Aminopentanamide + CO2 + H2O (R00449, EC 1.13.12.2). Catalysed by lysine 2-monooxygenase: EXN22_25295, EXN22_25680.
(2) 5-Aminopentanamide <=> 5-Aminopentanoate. 5-Aminopentanamide + H2O <=> 5-Aminopentanoate + Ammonia (R02273, EC 3.5.1.30). Catalysed by 5-aminopentanamidase: EXN22_25300.
(3) 5-Aminopentanoate <=> 5-Oxopentanoate. 5-Aminopentanoate + 2-Oxoglutarate <=> 5-Oxopentanoate + L-Glutamate (R02274, EC 2.6.1.48). Catalysed by 5-aminovalerate/4-aminobutyrate aminotransferase: EXN22_02380.
(4) 5-Oxopentanoate <=> Glutarate. 5-Oxopentanoate + NAD+ + H2O <=> Glutarate + NADH + H+ (R02401, EC 1.2.1.20). Catalysed by succinate-semialdehyde dehydrogenase / glutarate-semialdehyde dehydrogenase: gabD (EXN22_02375).
(5) Glutarate + 2-Oxoglutarate <=> (S)-2-Hydroxyglutarate + Succinate. Reaction R12216. No gene is listed for this step.
(6) (S)-2-Hydroxyglutarate <=> 2-Oxoglutarate. (S)-2-Hydroxyglutarate + Quinone <=> 2-Oxoglutarate + Hydroquinone (R12217, EC 1.1.5.13). Catalysed by (S)-2-hydroxyglutarate dehydrogenase: lhgO (EXN22_19380).
(7) From the product of step 4: Glutarate <=> Glutaryl-CoA. Glutarate + Succinyl-CoA <=> Glutaryl-CoA + Succinate (R13035, EC 2.8.3.-). Catalysed by glutaryl-CoA transferase: EXN22_02125.
(8) Glutaryl-CoA <=> Crotonoyl-CoA. Glutaryl-CoA + Electron-transferring flavoprotein <=> Crotonoyl-CoA + Reduced electron-transferring flavoprotein + CO2 (R02488, EC 1.3.8.6). Catalysed by glutaryl-CoA dehydrogenase: EXN22_02120.
(9) Crotonoyl-CoA <=> (S)-3-Hydroxybutanoyl-CoA. (S)-3-Hydroxybutanoyl-CoA <=> Crotonoyl-CoA + H2O (R03026, EC 4.2.1.17). Catalysed by enoyl-CoA hydratase: EXN22_10465; 3-hydroxyacyl-CoA dehydrogenase / enoyl-CoA hydratase / 3-hydroxybutyryl-CoA epimerase / enoyl-CoA isomerase: fadB (EXN22_18915).
(10) (S)-3-Hydroxybutanoyl-CoA <=> Acetoacetyl-CoA. (S)-3-Hydroxybutanoyl-CoA + NAD+ <=> Acetoacetyl-CoA + NADH + H+ (R01975, EC 1.1.1.35). Catalysed by 3-hydroxyacyl-CoA dehydrogenase / enoyl-CoA hydratase / 3-hydroxybutyryl-CoA epimerase / enoyl-CoA isomerase: fadB.
(11) Acetoacetyl-CoA <=> Acetyl-CoA. 2 Acetyl-CoA <=> CoA + Acetoacetyl-CoA (R00238, EC 2.3.1.16, 2.3.1.9). Catalysed by acetyl-CoA C-acetyltransferase: EXN22_04650, EXN22_10455, EXN22_12815, EXN22_12975, EXN22_23785; acetyl-CoA acyltransferase: fadA (EXN22_18910).

[Benzoate degradation, benzoate => catechol / methylbenzoate => methylcatechol (module M00551, complete in this genome)]
(1) Benzoate <=> (1R,6S)-1,6-Dihydroxycyclohexa-2,4-diene-1-carboxylate. Benzoate + NADH + H+ + Oxygen <=> (1R,6S)-1,6-Dihydroxycyclohexa-2,4-diene-1-carboxylate + NAD+ (R05621, EC 1.14.12.10). Catalysed by benzoate/toluate 1,2-dioxygenase subunit alpha: benA (EXN22_01385); benzoate/toluate 1,2-dioxygenase subunit beta: benB (EXN22_01380); benzoate/toluate 1,2-dioxygenase reductase component: EXN22_01375.
(2) (1R,6S)-1,6-Dihydroxycyclohexa-2,4-diene-1-carboxylate <=> Catechol. (1R,6S)-1,6-Dihydroxycyclohexa-2,4-diene-1-carboxylate + NAD+ <=> Catechol + NADH + CO2 + H+ (R00813, EC 1.3.1.25). Catalysed by dihydroxycyclohexadiene carboxylate dehydrogenase: EXN22_01370.
(3) New starting compound: Toluate <=> cis-1,2-Dihydroxy-4-methylcyclohexa-3,5-diene-1-carboxylate. Toluate + Oxygen + NADH + H+ <=> cis-1,2-Dihydroxy-4-methylcyclohexa-3,5-diene-1-carboxylate + NAD+ (R05290, EC 1.14.12.-). Catalysed by benzoate/toluate 1,2-dioxygenase subunit alpha: benA; benzoate/toluate 1,2-dioxygenase subunit beta: benB; benzoate/toluate 1,2-dioxygenase reductase component: EXN22_01375.
(4) cis-1,2-Dihydroxy-4-methylcyclohexa-3,5-diene-1-carboxylate <=> 4-Methylcatechol. cis-1,2-Dihydroxy-4-methylcyclohexa-3,5-diene-1-carboxylate + NAD+ <=> 4-Methylcatechol + CO2 + NADH + H+ (R05292, EC 1.3.1.67). Catalysed by dihydroxycyclohexadiene carboxylate dehydrogenase: EXN22_01370.
(5) New starting compound: o-Toluate <=> 1,2-Dihydroxy-6-methylcyclohexa-3,5-dienecarboxylate. o-Toluate + Oxygen + NADH + H+ <=> 1,2-Dihydroxy-6-methylcyclohexa-3,5-dienecarboxylate + NAD+ (R05428, EC 1.14.12.-). Catalysed by benzoate/toluate 1,2-dioxygenase subunit alpha: benA; benzoate/toluate 1,2-dioxygenase subunit beta: benB; benzoate/toluate 1,2-dioxygenase reductase component: EXN22_01375.
(6) 1,2-Dihydroxy-6-methylcyclohexa-3,5-dienecarboxylate <=> 2,3-Dihydroxytoluene. 1,2-Dihydroxy-6-methylcyclohexa-3,5-dienecarboxylate + NAD+ <=> 2,3-Dihydroxytoluene + NADH + CO2 + H+ (R05314, EC 1.3.1.68). Catalysed by dihydroxycyclohexadiene carboxylate dehydrogenase: EXN22_01370.
(7) New starting compound: m-Methylbenzoate <=> 1,6-Dihydroxy-5-methylcyclohexa-2,4-dienecarboxylate. m-Methylbenzoate + NADH + Oxygen + H+ <=> 1,6-Dihydroxy-5-methylcyclohexa-2,4-dienecarboxylate + NAD+ (R05665, EC 1.14.12.-). Catalysed by benzoate/toluate 1,2-dioxygenase subunit alpha: benA; benzoate/toluate 1,2-dioxygenase subunit beta: benB; benzoate/toluate 1,2-dioxygenase reductase component: EXN22_01375.
(8) 1,6-Dihydroxy-5-methylcyclohexa-2,4-dienecarboxylate <=> 2,3-Dihydroxytoluene. 1,6-Dihydroxy-5-methylcyclohexa-2,4-dienecarboxylate + NAD+ <=> 2,3-Dihydroxytoluene + CO2 + NADH + H+ (R05309, EC 1.3.1.-). Catalysed by dihydroxycyclohexadiene carboxylate dehydrogenase: EXN22_01370.

[Methylcitrate cycle (module M00982, complete in this genome)]
(1) Oxaloacetate + Propanoyl-CoA <=> 2-Methylcitrate. 2-Methylcitrate + CoA <=> Propanoyl-CoA + Oxaloacetate + H2O (R00931, EC 2.3.3.5). Catalysed by 2-methylcitrate synthase: EXN22_18405.
(2) 2-Methylcitrate <=> 2-Methyl-trans-aconitate. 2-Methylcitrate <=> 2-Methyl-trans-aconitate + H2O (R11263, EC 4.2.1.117). Catalysed by 2-methylcitrate dehydratase (2-methyl-trans-aconitate forming): acnD (EXN22_18400).
(3) 2-Methyl-trans-aconitate <=> (Z)-But-2-ene-1,2,3-tricarboxylate (R11264, EC 5.3.3.-). Catalysed by 2-methylaconitate isomerase: prpF (EXN22_18395).
  Alternative to steps 2-3: 2-Methylcitrate <=> (Z)-But-2-ene-1,2,3-tricarboxylate. 2-Methylcitrate <=> (Z)-But-2-ene-1,2,3-tricarboxylate + H2O (R04424, EC 4.2.1.79). Catalysed by 2-methylcitrate dehydratase: prpD (EXN22_18390).
(4) (Z)-But-2-ene-1,2,3-tricarboxylate <=> (2S,3R)-3-Hydroxybutane-1,2,3-tricarboxylate. (2S,3R)-3-Hydroxybutane-1,2,3-tricarboxylate <=> (Z)-But-2-ene-1,2,3-tricarboxylate + H2O (R04425, EC 4.2.1.99). Catalysed by aconitate hydratase 2 / 2-methylisocitrate dehydratase: acnB (EXN22_18385); aconitate hydratase A / 2-methylisocitrate dehydratase: acnA (EXN22_19050).
(5) (2S,3R)-3-Hydroxybutane-1,2,3-tricarboxylate <=> Succinate. (2S,3R)-3-Hydroxybutane-1,2,3-tricarboxylate <=> Pyruvate + Succinate (R00409, EC 4.1.3.30). Catalysed by isocitrate/methylisocitrate lyase: aceA (EXN22_11015); methylisocitrate lyase: prpB (EXN22_18410).
(6) Succinate <=> Fumarate. Quinone + Succinate <=> Hydroquinone + Fumarate (R02164, EC 1.3.5.1). Catalysed by succinate dehydrogenase flavoprotein subunit: EXN22_09970; succinate dehydrogenase iron-sulfur subunit: EXN22_09975; succinate dehydrogenase cytochrome b subunit: sdhC (EXN22_09960); succinate dehydrogenase membrane anchor subunit: sdhD (EXN22_09965).
(7) Fumarate <=> (S)-Malate. (S)-Malate <=> Fumarate + H2O (R01082, EC 4.2.1.2). Catalysed by fumarate hydratase, class I: EXN22_22365; fumarate hydratase, class II: EXN22_06400, EXN22_20510.
(8) (S)-Malate <=> Oxaloacetate. (S)-Malate + NAD+ <=> Oxaloacetate + NADH + H+ (R00342, EC 1.1.1.37). Catalysed by malate dehydrogenase: EXN22_13150. Alternatively: (S)-Malate + Quinone <=> Oxaloacetate + Hydroquinone (R00361, EC 1.1.5.4). Catalysed by malate dehydrogenase (quinone): mqo (EXN22_05465), mqo (EXN22_19010).

[Homoprotocatechuate degradation, homoprotocatechuate => 2-oxohept-3-enedioate (module M00533, complete in this genome)]
(1) 3,4-Dihydroxyphenylacetate <=> 2-Hydroxy-5-carboxymethylmuconate semialdehyde. 3,4-Dihydroxyphenylacetate + Oxygen <=> 2-Hydroxy-5-carboxymethylmuconate semialdehyde (R03303, EC 1.13.11.15). Catalysed by 3,4-dihydroxyphenylacetate 2,3-dioxygenase: hpaD (EXN22_12270).
(2) 2-Hydroxy-5-carboxymethylmuconate semialdehyde <=> 5-Carboxymethyl-2-hydroxymuconate. 2-Hydroxy-5-carboxymethylmuconate semialdehyde + NAD+ + H2O <=> 5-Carboxymethyl-2-hydroxymuconate + NADH + H+ (R04418, EC 1.2.1.60). Catalysed by 5-carboxymethyl-2-hydroxymuconic-semialdehyde dehydrogenase: hpaE (EXN22_12275).
(3) 5-Carboxymethyl-2-hydroxymuconate <=> 5-Carboxy-2-oxohept-3-enedioate (R04379, EC 5.3.3.10). Catalysed by 5-carboxymethyl-2-hydroxymuconate isomerase: EXN22_08190, EXN22_12265.
(4) 5-Carboxy-2-oxohept-3-enedioate <=> 2-Hydroxyhepta-2,4-dienedioate. 5-Carboxy-2-oxohept-3-enedioate <=> 2-Hydroxyhepta-2,4-dienedioate + CO2 (R04380, EC 4.1.1.68). Catalysed by 5-oxopent-3-ene-1,2,5-tricarboxylate decarboxylase / 2-hydroxyhepta-2,4-diene-1,7-dioate isomerase: EXN22_12280, EXN22_12285.
(5) 2-Hydroxyhepta-2,4-dienedioate <=> 2-Oxohept-3-enedioate. 2-Oxohept-3-enedioate <=> 2-Hydroxyhepta-2,4-dienedioate (R04134, EC 5.3.3.-). Catalysed by 5-oxopent-3-ene-1,2,5-tricarboxylate decarboxylase / 2-hydroxyhepta-2,4-diene-1,7-dioate isomerase: EXN22_12280, EXN22_12285.

[Entner-Doudoroff pathway, glucose-6P => glyceraldehyde-3P + pyruvate (module M00008, complete in this genome)]
(1) beta-D-Glucose 6-phosphate <=> D-Glucono-1,5-lactone 6-phosphate. Reaction R02736 (EXN22_01265, zwf, EXN22_15470), as in step 1 of module M00004.
(2) D-Glucono-1,5-lactone 6-phosphate <=> 6-Phospho-D-gluconate. Reaction R02035 (pgl), as in step 2 of module M00004.
(3) 6-Phospho-D-gluconate <=> 2-Dehydro-3-deoxy-6-phospho-D-gluconate. 6-Phospho-D-gluconate <=> 2-Dehydro-3-deoxy-6-phospho-D-gluconate + H2O (R02036, EC 4.2.1.12). Catalysed by phosphogluconate dehydratase: EXN22_06695.
(4) 2-Dehydro-3-deoxy-6-phospho-D-gluconate <=> D-Glyceraldehyde 3-phosphate + Pyruvate (R05605, EC 4.1.2.14). Catalysed by 2-dehydro-3-deoxyphosphogluconate aldolase / (4S)-4-hydroxy-2-oxoglutarate aldolase: EXN22_06760.

[Assimilatory sulfate reduction, sulfate => H2S (module M00176, complete in this genome)]
(1) Sulfate <=> Adenylyl sulfate. ATP + Sulfate <=> Diphosphate + Adenylyl sulfate (R00529, EC 2.7.7.4). Catalysed by bifunctional enzyme CysN/CysC: cysN (EXN22_22825); sulfate adenylyltransferase subunit 2: cysD (EXN22_22830).
(2) Adenylyl sulfate <=> 3'-Phosphoadenylyl sulfate. ATP + Adenylyl sulfate <=> ADP + 3'-Phosphoadenylyl sulfate (R00509, EC 2.7.1.25). Catalysed by bifunctional enzyme CysN/CysC: cysN.
(3) 3'-Phosphoadenylyl sulfate <=> Sulfite. Thioredoxin + 3'-Phosphoadenylyl sulfate <=> Thioredoxin disulfide + Sulfite + Adenosine 3',5'-bisphosphate (R02021, EC 1.8.4.8). Catalysed by phosphoadenosine phosphosulfate reductase: EXN22_18445.
(4) Sulfite <=> Hydrogen sulfide. Hydrogen sulfide + 3 NADP+ + 3 H2O <=> Sulfite + 3 NADPH + 3 H+ (R00858, EC 1.8.1.2). Catalysed by sulfite reductase (NADPH) flavoprotein alpha-component: EXN22_06135, EXN22_20730; sulfite reductase (NADPH) hemoprotein beta-component: EXN22_12295, EXN22_15390.

[Catechol ortho-cleavage, catechol => 3-oxoadipate (module M00568, complete in this genome)]
(1) Catechol <=> cis,cis-Muconate. Catechol + Oxygen <=> cis,cis-Muconate (R00817, EC 1.13.11.1). Catalysed by catechol 1,2-dioxygenase: catA (EXN22_01355).
(2) cis,cis-Muconate <=> (S)-5-Oxo-2,5-dihydrofuran-2-acetate (R06989, EC 5.5.1.1). Catalysed by muconate cycloisomerase: EXN22_01365.
(3) (S)-5-Oxo-2,5-dihydrofuran-2-acetate <=> 2-Oxo-2,3-dihydrofuran-5-acetate (R06990, EC 5.3.3.4). Catalysed by muconolactone D-isomerase: catC (EXN22_01360).
(4) 2-Oxo-2,3-dihydrofuran-5-acetate <=> 3-Oxoadipate. 2-Oxo-2,3-dihydrofuran-5-acetate + H2O <=> 3-Oxoadipate (R02991, EC 3.1.1.24). Catalysed by 3-oxoadipate enol-lactonase: pcaD (EXN22_22255).

[Dissimilatory nitrate reduction, nitrate => ammonia (module M00530, complete in this genome)]
(1) Nitrate => Nitrite. Nitrite + Acceptor + H2O <=> Nitrate + Reduced acceptor (R00798, EC 1.7.99.-). Catalysed by nitrate reductase / nitrite oxidoreductase, alpha subunit: EXN22_12655; nitrate reductase / nitrite oxidoreductase, beta subunit: narH (EXN22_12660); nitrate reductase gamma subunit: narI (EXN22_12670); nitrate reductase (cytochrome): napA (EXN22_14745); nitrate reductase (cytochrome), electron transfer subunit: EXN22_14750. Alternatively: Nitrate + Hydroquinone <=> Nitrite + Quinone + H2O (R09497, EC 1.7.5.1). Catalysed by nitrate reductase / nitrite oxidoreductase, alpha subunit: EXN22_12655; nitrate reductase / nitrite oxidoreductase, beta subunit: narH; nitrate reductase gamma subunit: narI. Alternatively: 2 Ferrocytochrome + Nitrate <=> 2 Ferricytochrome + Nitrite + H2O (R03071, EC 1.9.6.1). Catalysed by nitrate reductase (cytochrome): napA.
(2) Nitrite <=> Ammonia. Ammonia + 3 NAD+ + 2 H2O <=> Nitrite + 3 NADH + 3 H+ (R00787, EC 1.7.1.15). Catalysed by nitrite reductase (NADH) large subunit: nirB (EXN22_20725); nitrite reductase (NADH) small subunit: nirD (EXN22_20720).

[Reductive pentose phosphate cycle (Calvin cycle) (module M00165, partly present)]
(1) CO2 + D-Ribulose 1,5-bisphosphate <=> 3-Phospho-D-glycerate. Reaction R00024. No gene is listed for this step.
(2) 3-Phospho-D-glycerate <=> 3-Phospho-D-glyceroyl phosphate. ATP + 3-Phospho-D-glycerate <=> ADP + 3-Phospho-D-glyceroyl phosphate (R01512, EC 2.7.2.3). Catalysed by phosphoglycerate kinase: EXN22_03670.
(3) 3-Phospho-D-glyceroyl phosphate <=> D-Glyceraldehyde 3-phosphate. D-Glyceraldehyde 3-phosphate + Orthophosphate + NAD+ <=> 3-Phospho-D-glyceroyl phosphate + NADH + H+ (R01061, EC 1.2.1.12). Catalysed by glyceraldehyde 3-phosphate dehydrogenase (phosphorylating): gap (EXN22_06690), EXN22_18845.
(4) D-Glyceraldehyde 3-phosphate <=> Glycerone phosphate (R01015, EC 5.3.1.1). Catalysed by triosephosphate isomerase (TIM): EXN22_23855.
(5) D-Glyceraldehyde 3-phosphate + Glycerone phosphate <=> D-Fructose 1,6-bisphosphate. D-Fructose 1,6-bisphosphate <=> Glycerone phosphate + D-Glyceraldehyde 3-phosphate (R01068, EC 4.1.2.13). Catalysed by fructose-bisphosphate aldolase, class II: fba (EXN22_03685).
(6) D-Fructose 1,6-bisphosphate <=> D-Fructose 6-phosphate. D-Fructose 1,6-bisphosphate + H2O <=> D-Fructose 6-phosphate + Orthophosphate (R00762, EC 3.1.3.11). Catalysed by fructose-1,6-bisphosphatase I: EXN22_03280.
(7) D-Fructose 6-phosphate + D-Glyceraldehyde 3-phosphate <=> D-Erythrose 4-phosphate + D-Xylulose 5-phosphate. Reaction R01067 (tkt), as in step 8 of module M00004.
(8) D-Erythrose 4-phosphate + Glycerone phosphate <=> Sedoheptulose 1,7-bisphosphate. Sedoheptulose 1,7-bisphosphate <=> Glycerone phosphate + D-Erythrose 4-phosphate (R01829, EC 4.1.2.13). Catalysed by fructose-bisphosphate aldolase, class II: fba.
(9) From the product of step 7: D-Erythrose 4-phosphate + D-Fructose 6-phosphate <=> Sedoheptulose 7-phosphate + D-Glyceraldehyde 3-phosphate. Reaction R08575 (tal), as in step 7 of module M00004.
(10) From the product of step 8: Sedoheptulose 1,7-bisphosphate <=> Sedoheptulose 7-phosphate. Reaction R01845. No gene is listed for this step.
(11) Sedoheptulose 7-phosphate + D-Glyceraldehyde 3-phosphate <=> D-Ribose 5-phosphate + D-Xylulose 5-phosphate. Reaction R01641 (tkt), as in step 6 of module M00004.
(12) D-Ribose 5-phosphate <=> D-Ribulose 5-phosphate. Reaction R01056 (rpiA), as in step 5 of module M00004.
(13) From the product of step 11: D-Xylulose 5-phosphate <=> D-Ribulose 5-phosphate. Reaction R01529 (EXN22_13305, EXN22_25105), as in step 4 of module M00004.
(14) D-Ribulose 5-phosphate <=> D-Ribulose 1,5-bisphosphate. Reaction R01523. No gene is listed for this step.

[Reductive citrate cycle (Arnon-Buchanan cycle) (module M00173, partly present)]
(1) Acetyl-CoA <=> Pyruvate. Reaction R01196 or R10866. No gene is listed for this step.
(2) Pyruvate <=> Phosphoenolpyruvate. ATP + Pyruvate + H2O <=> AMP + Phosphoenolpyruvate + Orthophosphate (R00199, EC 2.7.9.2). Catalysed by pyruvate, water dikinase: EXN22_19350.
(3) Phosphoenolpyruvate <=> Oxaloacetate. Orthophosphate + Oxaloacetate <=> H2O + Phosphoenolpyruvate + CO2 (R00345, EC 4.1.1.31). Catalysed by phosphoenolpyruvate carboxylase: EXN22_07255.
  Alternative to steps 2-3: Pyruvate <=> Oxaloacetate. ATP + Pyruvate + HCO3- <=> ADP + Orthophosphate + Oxaloacetate (R00344, EC 6.4.1.1). Catalysed by pyruvate carboxylase subunit A: EXN22_01245; pyruvate carboxylase subunit B: oadA (EXN22_01240).
(4) Oxaloacetate <=> (S)-Malate. Reaction R00342 (EXN22_13150), as in step 8 of module M00982.
(5) (S)-Malate <=> Fumarate. Reaction R01082 (EXN22_22365, EXN22_06400, EXN22_20510), as in step 7 of module M00982.
(6) Fumarate <=> Succinate. Reaction R02164 (EXN22_09970, EXN22_09975, sdhC, sdhD), as in step 6 of module M00982.
(7) Succinate <=> Succinyl-CoA. ATP + Succinate + CoA <=> ADP + Orthophosphate + Succinyl-CoA (R00405, EC 6.2.1.5). Catalysed by succinyl-CoA synthetase alpha subunit: sucD (EXN22_10000); succinyl-CoA synthetase beta subunit: EXN22_09995.
(8) Succinyl-CoA <=> 2-Oxoglutarate. Reaction R01197. No gene is listed for this step.
(9) 2-Oxoglutarate <=> Isocitrate. Isocitrate + NADP+ <=> 2-Oxoglutarate + CO2 + NADPH + H+ (R00267, EC 1.1.1.42). Catalysed by isocitrate dehydrogenase: EXN22_11075, EXN22_11080.
(10) Isocitrate <=> cis-Aconitate. Isocitrate <=> cis-Aconitate + H2O (R01900, EC 4.2.1.3). Catalysed by aconitate hydratase: acnA; aconitate hydratase 2 / 2-methylisocitrate dehydratase: acnB.
(11) cis-Aconitate <=> Citrate. Citrate <=> cis-Aconitate + H2O (R01325, EC 4.2.1.3). Catalysed by aconitate hydratase: acnA; aconitate hydratase 2 / 2-methylisocitrate dehydratase: acnB.
(12) Citrate <=> (3S)-Citryl-CoA. Reaction R01322. No gene is listed for this step.
(13) (3S)-Citryl-CoA <=> Oxaloacetate + Acetyl-CoA. Reaction R00354. No gene is listed for this step.

[Phenylacetate degradation, phenylaxetate => acetyl-CoA/succinyl-CoA (module M00878, partly present)]
(1) Phenylacetic acid <=> Phenylacetyl-CoA. ATP + Phenylacetic acid + CoA <=> AMP + Diphosphate + Phenylacetyl-CoA (R02539, EC 6.2.1.30). Catalysed by phenylacetate-CoA ligase: EXN22_11295, paaF (EXN22_23065).
(2) Phenylacetyl-CoA <=> 2-(1,2-Epoxy-1,2-dihydrophenyl)acetyl-CoA. Phenylacetyl-CoA + Oxygen + NADPH + H+ <=> 2-(1,2-Epoxy-1,2-dihydrophenyl)acetyl-CoA + H2O + NADP+ (R09838, EC 1.14.13.149). Catalysed by ring-1,2-phenylacetyl-CoA epoxidase subunit PaaA: EXN22_13365; ring-1,2-phenylacetyl-CoA epoxidase subunit PaaB: EXN22_13360; ring-1,2-phenylacetyl-CoA epoxidase subunit PaaC: paaI (EXN22_13355); ring-1,2-phenylacetyl-CoA epoxidase subunit PaaD: paaJ (EXN22_13350); ring-1,2-phenylacetyl-CoA epoxidase subunit PaaE: EXN22_11290, paaK (EXN22_13345).
(3) 2-(1,2-Epoxy-1,2-dihydrophenyl)acetyl-CoA <=> 2-Oxepin-2(3H)-ylideneacetyl-CoA (R09837, EC 5.3.3.18). Catalysed by 2-(1,2-epoxy-1,2-dihydrophenyl)acetyl-CoA isomerase: EXN22_13370, EXN22_14870.
(4) 2-Oxepin-2(3H)-ylideneacetyl-CoA <=> 3-Oxo-5,6-dehydrosuberyl-CoA semialdehyde. Reaction R09836. No gene is listed for this step.
(5) 3-Oxo-5,6-dehydrosuberyl-CoA semialdehyde <=> 3-Oxo-5,6-dehydrosuberyl-CoA. Reaction R09820. No gene is listed for this step.
(6) 3-Oxo-5,6-dehydrosuberyl-CoA <=> 5-Carboxy-2-pentenoyl-CoA. 3-Oxo-5,6-dehydrosuberyl-CoA + CoA <=> 5-Carboxy-2-pentenoyl-CoA + Acetyl-CoA (R09839, EC 2.3.1.223). Catalysed by 2-(1,2-epoxy-1,2-dihydrophenyl)acetyl-CoA isomerase: EXN22_13370, EXN22_14870.
(7) 5-Carboxy-2-pentenoyl-CoA <=> (3S)-3-Hydroxyadipyl-CoA. 5-Carboxy-2-pentenoyl-CoA + H2O <=> (3S)-3-Hydroxyadipyl-CoA (R06942, EC 4.2.1.17). Catalysed by enoyl-CoA hydratase: EXN22_10465; 3-hydroxyacyl-CoA dehydrogenase / enoyl-CoA hydratase / 3-hydroxybutyryl-CoA epimerase / enoyl-CoA isomerase: fadB.
(8) (3S)-3-Hydroxyadipyl-CoA <=> 3-Oxoadipyl-CoA. (3S)-3-Hydroxyadipyl-CoA + NAD+ <=> 3-Oxoadipyl-CoA + NADH + H+ (R06941, EC 1.1.1.157, 1.1.1.35). Catalysed by 3-hydroxybutyryl-CoA dehydrogenase: EXN22_12810; 3-hydroxyacyl-CoA dehydrogenase / enoyl-CoA hydratase / 3-hydroxybutyryl-CoA epimerase / enoyl-CoA isomerase: fadB.
(9) 3-Oxoadipyl-CoA <=> Succinyl-CoA. Succinyl-CoA + Acetyl-CoA <=> CoA + 3-Oxoadipyl-CoA (R00829, EC 2.3.1.16, 2.3.1.174). Catalysed by acetyl-CoA acyltransferase: fadA; 3-oxoadipyl-CoA thiolase: pcaF (EXN22_22270).

[Formaldehyde assimilation, serine pathway (module M00346, partly present)]
(1) Glycine <=> L-Serine. 5,10-Methylenetetrahydrofolate + Glycine + H2O <=> Tetrahydrofolate + L-Serine (R00945, EC 2.1.2.1). Catalysed by glycine hydroxymethyltransferase: EXN22_05140, EXN22_25650.
(2) L-Serine <=> Hydroxypyruvate. Reaction R00588. No gene is listed for this step.
(3) Hydroxypyruvate <=> D-Glycerate. D-Glycerate + NAD+ <=> Hydroxypyruvate + NADH + H+ (R01388, EC 1.1.1.29, 1.1.1.81). Catalysed by glycerate dehydrogenase: EXN22_05530; glyoxylate/hydroxypyruvate/2-ketogluconate reductase: EXN22_23135.
(4) D-Glycerate <=> 2-Phospho-D-glycerate. D-Glycerate + ATP <=> 2-Phospho-D-glycerate + ADP (R08572, EC 2.7.1.165). Catalysed by glycerate 2-kinase: EXN22_14400; glycerate 2-kinase: EXN22_09525.
(5) 2-Phospho-D-glycerate <=> Phosphoenolpyruvate. 2-Phospho-D-glycerate <=> Phosphoenolpyruvate + H2O (R00658, EC 4.2.1.11). Catalysed by enolase 1/2/3: EXN22_07510.
(6) Phosphoenolpyruvate <=> Oxaloacetate. Reaction R00345 (EXN22_07255), as in step 3 of module M00173.
(7) Oxaloacetate <=> (S)-Malate. Reaction R00342 (EXN22_13150), as in step 8 of module M00982.
(8) (S)-Malate <=> L-Malyl-CoA. Reaction R01256. No gene is listed for this step.
(9) L-Malyl-CoA <=> Glyoxylate. Reaction R00473. No gene is listed for this step.
(10) Glyoxylate <=> Glycine. Reaction R00588. No gene is listed for this step.

[Lysine degradation, bacteria, L-lysine => D-lysine => succinate (module M00960, partly present)]
(1) L-Lysine <=> D-Lysine. Reaction R00460. No gene is listed for this step.
(2) D-Lysine <=> 6-Amino-2-oxohexanoate (R13034). Catalysed by D-lysine oxidase: EXN22_15160.
(3) 6-Amino-2-oxohexanoate => Delta1-Piperideine-2-carboxylate. 6-Amino-2-oxohexanoate <=> Delta1-Piperideine-2-carboxylate + H2O (R04175). Non-enzymatic.
(4) Delta1-Piperideine-2-carboxylate <=> L-Pipecolate. L-Pipecolate + NADP+ <=> Delta1-Piperideine-2-carboxylate + NADPH + H+ (R02203, EC 1.5.1.21). Catalysed by delta1-piperideine-2-carboxylate reductase: EXN22_15135, EXN22_15885.
(5) L-Pipecolate <=> (S)-2,3,4,5-Tetrahydropyridine-2-carboxylate. (S)-2,3,4,5-Tetrahydropyridine-2-carboxylate <=> L-Pipecolate (R08414). Catalysed by L-pipecolate oxidase: EXN22_00735.
(6) (S)-2,3,4,5-Tetrahydropyridine-2-carboxylate => L-2-Aminoadipate 6-semialdehyde. Reaction R02317. No gene is listed for this step.
(7) L-2-Aminoadipate 6-semialdehyde <=> L-2-Aminoadipate (R13037). Catalysed by L-aminoadipate-semialdehyde dehydrogenase: EXN22_00740.
(8) L-2-Aminoadipate <=> 2-Oxoadipate. Reaction R01939. No gene is listed for this step.
(9) 2-Oxoadipate <=> (R)-2-Hydroxyglutarate. 2-Oxoadipate + Oxygen <=> (R)-2-Hydroxyglutarate + CO2 (R13011, EC 1.13.11.93). Catalysed by 2-oxoadipate dioxygenase/decarboxylase: EXN22_00750.
(10) (R)-2-Hydroxyglutarate <=> 2-Oxoglutarate (R13036, EC 1.1.-.-). Catalysed by (R)-2-hydroxyglutarate dehydrogenase: EXN22_23990.
(11) 2-Oxoglutarate <=> Succinate. Reaction R12216. No gene is listed for this step.

[Denitrification, nitrate => nitrogen (module M00529, partly present)]
(1) Nitrate <=> Nitrite. Reaction R00798 (EXN22_12655, narH, narI, napA, EXN22_14750), as in step 1 of module M00530.
  Alternative to step 1: Nitrate => Nitrite. Reaction R03071 (napA), as in step 1 of module M00530.
(2) Nitrite <=> Nitric oxide. Nitric oxide + H2O + Ferricytochrome c <=> Nitrite + Ferrocytochrome c + H+ (R00783, EC 1.7.2.1). Catalysed by nitrite reductase (NO-forming) / hydroxylamine reductase: EXN22_12530. Alternatively: Nitric oxide + H2O + Oxidized azurin <=> Nitrite + Reduced azurin + H+ (R00785, EC 1.7.2.1). Catalysed by nitrite reductase (NO-forming) / hydroxylamine reductase: EXN22_12530.
(3) Nitric oxide <=> Nitrous oxide. 2 Nitric oxide + 2 Ferrocytochrome c + 2 H+ <=> Nitrous oxide + 2 Ferricytochrome c + H2O (R00294, EC 1.7.2.5). Catalysed by nitric oxide reductase subunit C: EXN22_12550; nitric oxide reductase subunit B: EXN22_12555.
(4) Nitrous oxide <=> Nitrogen. Reaction R02804. No gene is listed for this step.

[Ectoine biosynthesis, aspartate => ectoine (module M00033, partly present)]
(1) L-Aspartate <=> 4-Phospho-L-aspartate. ATP + L-Aspartate <=> ADP + 4-Phospho-L-aspartate (R00480, EC 2.7.2.4). Catalysed by aspartate kinase: EXN22_08930.
(2) 4-Phospho-L-aspartate <=> L-Aspartate 4-semialdehyde. L-Aspartate 4-semialdehyde + Orthophosphate + NADP+ <=> 4-Phospho-L-aspartate + NADPH + H+ (R02291, EC 1.2.1.11). Catalysed by aspartate-semialdehyde dehydrogenase: asd (EXN22_19615).
(3) L-Aspartate 4-semialdehyde <=> L-2,4-Diaminobutanoate. L-Glutamate + L-Aspartate 4-semialdehyde <=> 2-Oxoglutarate + L-2,4-Diaminobutanoate (R06977, EC 2.6.1.76). Catalysed by diaminobutyrate-2-oxoglutarate transaminase: EXN22_09850.
(4) L-2,4-Diaminobutanoate <=> N(gamma)-Acetyldiaminobutyrate. Reaction R06978. No gene is listed for this step.
(5) N(gamma)-Acetyldiaminobutyrate <=> Ectoine. Reaction R06979. No gene is listed for this step.

[Further reactions]
  Acetyl-CoA <=> Malonyl-CoA. ATP + Acetyl-CoA + HCO3- <=> ADP + Orthophosphate + Malonyl-CoA (R00742, EC 6.4.1.2). Catalysed by acetyl-CoA carboxylase, biotin carboxylase subunit: accC (EXN22_04470); acetyl-CoA carboxylase carboxyl transferase subunit alpha: EXN22_07490; acetyl-CoA carboxylase carboxyl transferase subunit beta: EXN22_19590; acetyl-CoA carboxylase biotin carboxyl carrier protein: EXN22_04475.
  3-Hydroxypropionyl-CoA <=> Propenoyl-CoA. 3-Hydroxypropionyl-CoA <=> Propenoyl-CoA + H2O (R03045, EC 4.2.1.17). Catalysed by enoyl-CoA hydratase: EXN22_10465; 3-hydroxyacyl-CoA dehydrogenase / enoyl-CoA hydratase / 3-hydroxybutyryl-CoA epimerase / enoyl-CoA isomerase: fadB.
  (R)-3-Hydroxybutanoyl-CoA <=> Crotonoyl-CoA. (R)-3-Hydroxybutanoyl-CoA <=> Crotonoyl-CoA + H2O (R03027, EC 4.2.1.55). Catalysed by 3-hydroxybutyryl-CoA dehydratase: EXN22_08530.
  Oxaloacetate + Acetyl-CoA <=> Citrate. Citrate + CoA <=> Acetyl-CoA + H2O + Oxaloacetate (R00351, EC 2.3.3.1, 2.3.3.5). Catalysed by citrate synthase: gltA (EXN22_09955); 2-methylcitrate synthase: EXN22_18405.
  Isocitrate <=> Oxalosuccinate. Isocitrate + NADP+ <=> Oxalosuccinate + NADPH + H+ (R01899, EC 1.1.1.42). Catalysed by isocitrate dehydrogenase: EXN22_11075, EXN22_11080.
  Oxalosuccinate <=> 2-Oxoglutarate. Oxalosuccinate <=> 2-Oxoglutarate + CO2 (R00268, EC 1.1.1.42). Catalysed by isocitrate dehydrogenase: EXN22_11075, EXN22_11080.
  2-Oxoglutarate <=> L-Glutamate. L-Glutamate + NADP+ + H2O <=> 2-Oxoglutarate + Ammonia + NADPH + H+ (R00248, EC 1.4.1.13, 1.4.1.4). Catalysed by glutamate dehydrogenase (NADP+): EXN22_05155; glutamate synthase (NADPH) large chain: gltB (EXN22_02980); glutamate synthase (NADPH) small chain: EXN22_02985.
  Acetyl phosphate <=> Acetyl-CoA. Acetyl-CoA + Orthophosphate <=> CoA + Acetyl phosphate (R00230, EC 2.3.1.8). Catalysed by phosphate acetyltransferase: EXN22_05615.
  Acetate <=> Acetyl-CoA. ATP + Acetate + CoA <=> AMP + Diphosphate + Acetyl-CoA (R00235, EC 6.2.1.1). Catalysed by acetyl-CoA synthetase: acs (EXN22_08855), EXN22_10445, acs (EXN22_23775).
  10-Formyltetrahydrofolate <=> 5,10-Methenyltetrahydrofolate. 5,10-Methenyltetrahydrofolate + H2O <=> 10-Formyltetrahydrofolate + H+ (R01655, EC 3.5.4.9). Catalysed by methylenetetrahydrofolate dehydrogenase (NADP+) / methenyltetrahydrofolate cyclohydrolase: folD (EXN22_10235).
  5,10-Methenyltetrahydrofolate <=> 5,10-Methylenetetrahydrofolate. 5,10-Methylenetetrahydrofolate + NADP+ <=> 5,10-Methenyltetrahydrofolate + NADPH (R01220, EC 1.5.1.5). Catalysed by methylenetetrahydrofolate dehydrogenase (NADP+) / methenyltetrahydrofolate cyclohydrolase: folD.
  5,10-Methylenetetrahydrofolate <=> 5-Methyltetrahydrofolate. 5-Methyltetrahydrofolate + NAD+ <=> 5,10-Methylenetetrahydrofolate + NADH + H+ (R07168, EC 1.5.1.54). Catalysed by methylenetetrahydrofolate reductase (NADH): metF (EXN22_03590).
  5-Aminopentanal <=> 5-Aminopentanoate. 5-Aminopentanal + NAD+ + H2O <=> 5-Aminopentanoate + NADH + H+ (R12215, EC 1.2.1.19). Catalysed by aminobutyraldehyde dehydrogenase: EXN22_07140.
  (2R)-3-Sulfolactate <=> 3-Sulfopyruvate. (2R)-3-Sulfolactate + NAD+ <=> 3-Sulfopyruvate + NADH + H+ (R07136, EC 1.1.1.37). Catalysed by malate dehydrogenase: EXN22_13150.
  3-Oxopropanoate <=> Acetyl-CoA. 3-Oxopropanoate + CoA + NAD+ <=> Acetyl-CoA + CO2 + NADH + H+ (R00705, EC 1.2.1.18, 1.2.1.27). Catalysed by malonate-semialdehyde dehydrogenase (acetylating) / methylmalonate-semialdehyde dehydrogenase: EXN22_04760, EXN22_04830.
  3-Oxopropanoate <=> Acetyl-CoA. 3-Oxopropanoate + CoA + NADP+ <=> Acetyl-CoA + CO2 + NADPH + H+ (R00706, EC 1.2.1.18). Catalysed by malonate-semialdehyde dehydrogenase (acetylating) / methylmalonate-semialdehyde dehydrogenase: EXN22_04760, EXN22_04830.
  Oxaloacetate <=> Phosphoenolpyruvate. ATP + Oxaloacetate <=> ADP + Phosphoenolpyruvate + CO2 (R00341, EC 4.1.1.49). Catalysed by phosphoenolpyruvate carboxykinase (ATP): EXN22_00095.
  (S)-Malate <=> Pyruvate + CO2. (S)-Malate + NADP+ <=> Pyruvate + CO2 + NADPH + H+ (R00216, EC 1.1.1.40). Catalysed by malate dehydrogenase (oxaloacetate-decarboxylating)(NADP+): EXN22_02935.
  3-(Methylthio)propanoyl-CoA <=> 3-(Methylthio)acryloyl-CoA. 3-(Methylthio)propanoyl-CoA + Acceptor <=> 3-(Methylthio)acryloyl-CoA + Reduced acceptor (R11130, EC 1.3.99.41). Catalysed by 3-(methylsulfanyl)propanoyl-CoA dehydrogenase: EXN22_25375, EXN22_25385.
  Thiosulfate <=> Tetrathionate. 2 Thiosulfate + 2 Ferricytochrome c <=> Tetrathionate + 2 Ferrocytochrome c (R00029, EC 1.8.2.2). Catalysed by thiosulfate dehydrogenase: EXN22_15940, EXN22_21445.
  Acetaldehyde <=> Acetate. Acetaldehyde + NAD+ + H2O <=> Acetate + NADH + H+ (R00710, EC 1.2.1.3). Catalysed by aldehyde dehydrogenase (NAD+): EXN22_14845.
  Acetate <=> Acetyl-CoA. ATP + Acetate + CoA <=> ADP + Acetyl-CoA + Orthophosphate (R00229, EC 6.2.1.13). Catalysed by acetate---CoA ligase (ADP-forming): EXN22_14860.
  Acetaldehyde <=> Acetate. Acetaldehyde + NADP+ + H2O <=> Acetate + NADPH + H+ (R00711, EC 1.2.1.-). Catalysed by aldehyde dehydrogenase: EXN22_24375.
  Glycolate <=> Glyoxylate. Glycolate + NADP+ <=> Glyoxylate + NADPH + H+ (R00465, EC 1.1.1.79). Catalysed by glyoxylate/hydroxypyruvate/2-ketogluconate reductase: EXN22_23135.
  Glycolate <=> Glyoxylate. Glycolate + Oxygen <=> Glyoxylate + Hydrogen peroxide (R00475, EC 1.1.3.15). Catalysed by glycolate dehydrogenase FAD-linked subunit: glcD (EXN22_17350); glycolate dehydrogenase FAD-binding subunit: glcE (EXN22_17355); glycolate dehydrogenase iron-sulfur subunit: glcF (EXN22_17360).
  Glycolate <=> Glyoxylate. Glycolate + Acceptor <=> Glyoxylate + Reduced acceptor (R00476, EC 1.1.99.14). Catalysed by glycolate dehydrogenase FAD-linked subunit: glcD; glycolate dehydrogenase FAD-binding subunit: glcE; glycolate dehydrogenase iron-sulfur subunit: glcF.
  Glycolate <=> Glyoxylate. Glycolate + NAD+ <=> Glyoxylate + NADH + H+ (R00717, EC 1.1.1.29). Catalysed by glycerate dehydrogenase: EXN22_05530.
  Succinate <=> Succinyl-CoA. Succinyl-CoA + Acetate <=> Acetyl-CoA + Succinate (R10343, EC 2.8.3.18). Catalysed by succinyl-CoA:acetate CoA-transferase: EXN22_02095.
  Fumarate + Acetoacetate <=> 4-Fumarylacetoacetate. Acetoacetate + Fumarate <=> 4-Fumarylacetoacetate + H2O (R01364, EC 3.7.1.2). Catalysed by fumarylacetoacetase: fahA (EXN22_05785).
  (S)-Malate <=> Glyoxylate. (S)-Malate + CoA <=> Acetyl-CoA + H2O + Glyoxylate (R00472, EC 2.3.3.9). Catalysed by malate synthase: EXN22_25450.
  Pyruvate <=> Phosphoenolpyruvate. ATP + Pyruvate <=> ADP + Phosphoenolpyruvate (R00200, EC 2.7.1.40). Catalysed by pyruvate kinase: pyk (EXN22_09520), pyk (EXN22_22350).
  Phosphonoacetaldehyde <=> Acetaldehyde. Phosphonoacetaldehyde + H2O <=> Acetaldehyde + Orthophosphate (R00747, EC 3.11.1.1). Catalysed by phosphonoacetaldehyde hydrolase: EXN22_10420.
